A KEGG organism pathway
Organism: Marixanthomonas sp. SCSIO 43207 (Prokaryotes > Bacteria > Bacteroidota > Marixanthomonas) (part 2 of 5)
Derived from the reference map by orthology, which does not show that the pathway is active here.

## Reaction sequence 13
Step 1: Pantothenate <=> D-4'-Phosphopantothenate. ATP + Pantothenate <=> ADP + D-4'-Phosphopantothenate (R03018, EC 2.7.1.33). Catalysed by type III pantothenate kinase: INR76_06580.
Step 2: D-4'-Phosphopantothenate <=> (R)-4'-Phosphopantothenoyl-L-cysteine. CTP + D-4'-Phosphopantothenate + L-Cysteine <=> CMP + Diphosphate + (R)-4'-Phosphopantothenoyl-L-cysteine (R04231, EC 6.3.2.5). Catalysed by phosphopantothenoylcysteine decarboxylase / phosphopantothenate---cysteine ligase: coaBC (INR76_13840).
Step 3: (R)-4'-Phosphopantothenoyl-L-cysteine <=> Pantetheine 4'-phosphate. (R)-4'-Phosphopantothenoyl-L-cysteine <=> Pantetheine 4'-phosphate + CO2 (R03269, EC 4.1.1.36). Catalysed by phosphopantothenoylcysteine decarboxylase / phosphopantothenate---cysteine ligase: coaBC.
Step 4: Pantetheine 4'-phosphate <=> Dephospho-CoA. ATP + Pantetheine 4'-phosphate <=> Diphosphate + Dephospho-CoA (R03035, EC 2.7.7.3). Catalysed by pantetheine-phosphate adenylyltransferase: coaD (INR76_01050).
Step 5: Dephospho-CoA <=> CoA. ATP + Dephospho-CoA <=> ADP + CoA (R00130, EC 2.7.1.24). Catalysed by dephospho-CoA kinase: INR76_13805.

## Reaction sequence 14
Step 1: IMP <=> N6-(1,2-Dicarboxyethyl)-AMP. GTP + IMP + L-Aspartate <=> GDP + Orthophosphate + N6-(1,2-Dicarboxyethyl)-AMP (R01135, EC 6.3.4.4). Catalysed by adenylosuccinate synthase: INR76_13315.
Step 2: N6-(1,2-Dicarboxyethyl)-AMP <=> AMP. N6-(1,2-Dicarboxyethyl)-AMP <=> Fumarate + AMP (R01083, EC 4.3.2.2). Catalysed by adenylosuccinate lyase: purB.
Step 3: AMP <=> ADP. ATP + AMP <=> 2 ADP (R00127, EC 2.7.4.3). Catalysed by adenylate kinase: INR76_07060.
Step 4: ADP <=> ATP. ATP + NDP <=> ADP + Nucleoside triphosphate (R00331, EC 2.7.4.6). Catalysed by nucleoside-diphosphate kinase: INR76_13615.

## Reaction sequence 15 (genes listed for only part of it)
Step 1: L-Histidine <=> Urocanate. L-Histidine <=> Urocanate + Ammonia (R01168, EC 4.3.1.3). Catalysed by histidine ammonia-lyase: INR76_02770, hutH (INR76_11180).
Step 2: Urocanate <=> 4-Imidazolone-5-propanoate. 4-Imidazolone-5-propanoate <=> Urocanate + H2O (R02914, EC 4.2.1.49). Catalysed by urocanate hydratase: INR76_06745.
Step 3: 4-Imidazolone-5-propanoate <=> N-Formimino-L-glutamate. 4-Imidazolone-5-propanoate + H2O <=> N-Formimino-L-glutamate (R02288, EC 3.5.2.7). Catalysed by imidazolonepropionase: INR76_08670.
Step 4: N-Formimino-L-glutamate <=> N-Formyl-L-glutamate. Reaction R02286. No gene is listed for this step.
Step 5: N-Formyl-L-glutamate <=> L-Glutamate. Reaction R00525. No gene is listed for this step.
- Alternative to steps 4-5: N-Formimino-L-glutamate <=> L-Glutamate. N-Formimino-L-glutamate + H2O <=> L-Glutamate + Formamide (R02285, EC 3.5.3.8). Catalysed by formiminoglutamase: INR76_08665.

## Reaction sequence 16
Step 1: Glycine + Lipoylprotein <=> [Protein]-S8-aminomethyldihydrolipoyllysine + CO2 (R03425, EC 1.4.4.2). Catalysed by glycine cleavage system P protein (glycine dehydrogenase): gcvP (INR76_07015).
Step 2: [Protein]-S8-aminomethyldihydrolipoyllysine + Tetrahydrofolate <=> Dihydrolipoylprotein + 5,10-Methylenetetrahydrofolate + Ammonia (R04125, EC 2.1.2.10). Catalysed by glycine cleavage system T protein (aminomethyltransferase): gcvT (INR76_11190).
Step 3: Dihydrolipoylprotein <=> Lipoylprotein. Dihydrolipoylprotein + NAD+ <=> Lipoylprotein + NADH + H+ (R03815, EC 1.8.1.4). Catalysed by dihydrolipoyl dehydrogenase: lpdA.
Step 4: From the substrate of step 2: Glycine + Tetrahydrofolate <=> Ammonia + 5,10-Methylenetetrahydrofolate. Glycine + Tetrahydrofolate + NAD+ <=> 5,10-Methylenetetrahydrofolate + Ammonia + CO2 + NADH + H+ (R01221, EC 1.4.1.27). Catalysed by glycine cleavage system P protein (glycine dehydrogenase): gcvP; dihydrolipoyl dehydrogenase: lpdA; glycine cleavage system T protein (aminomethyltransferase): gcvT; glycine cleavage system H protein: gcvH (INR76_02590).

## Reaction sequence 17 (genes listed for only part of it)
Step 1: Acetyl-CoA <=> Malonyl-CoA. ATP + Acetyl-CoA + HCO3- <=> ADP + Orthophosphate + Malonyl-CoA (R00742, EC 6.4.1.2). Catalysed by acetyl-CoA carboxylase, biotin carboxylase subunit: accC (INR76_04260), accC (INR76_09060); acetyl-CoA carboxylase carboxyl transferase subunit alpha: INR76_08735; acetyl-CoA carboxylase carboxyl transferase subunit beta: INR76_01465; acetyl-CoA carboxylase biotin carboxyl carrier protein: accB (INR76_04255).
Step 2: Malonyl-CoA <=> Malonyl-[acyl-carrier protein]. Malonyl-CoA + Acyl-carrier protein <=> CoA + Malonyl-[acyl-carrier protein] (R01626, EC 2.3.1.39). Catalysed by [acyl-carrier-protein] S-malonyltransferase: fabD (INR76_02055).
Step 3: From the substrate of step 1: Acetyl-CoA <=> Acetyl-[acyl-carrier protein]. Reaction R01624. No gene is listed for this step.
Step 4: Acetyl-[acyl-carrier protein] + Malonyl-[acyl-carrier protein] <=> Acetoacetyl-[acp]. Reaction R04355 (INR76_02735, INR76_02750, INR76_10675, fabF), as in step 1 of reaction sequence 1.
- Alternative to steps 3-4: Acetyl-CoA + Malonyl-[acyl-carrier protein] <=> Acetoacetyl-[acp]. Acetyl-CoA + Malonyl-[acyl-carrier protein] <=> Acetoacetyl-[acp] + CoA + CO2 (R10707, EC 2.3.1.180). Catalysed by 3-oxoacyl-[acyl-carrier-protein] synthase III: INR76_04250, INR76_07010, INR76_08565.

## Reaction sequence 18
Step 1: D-Glucose 1-phosphate <=> dTDP-glucose. dTTP + D-Glucose 1-phosphate <=> Diphosphate + dTDP-glucose (R02328, EC 2.7.7.24). Catalysed by glucose-1-phosphate thymidylyltransferase: INR76_03630, rfbA (INR76_03995).
Step 2: dTDP-glucose <=> dTDP-4-oxo-6-deoxy-D-glucose. dTDP-glucose <=> dTDP-4-oxo-6-deoxy-D-glucose + H2O (R06513, EC 4.2.1.46). Catalysed by dTDP-glucose 4,6-dehydratase: INR76_03910, rfbB (INR76_04000).
Step 3: dTDP-4-oxo-6-deoxy-D-glucose <=> dTDP-4-dehydro-beta-L-rhamnose (R06514, EC 5.1.3.13). Catalysed by dTDP-4-dehydrorhamnose 3,5-epimerase: rfbC (INR76_03990).
Step 4: dTDP-4-dehydro-beta-L-rhamnose <=> dTDP-L-rhamnose. dTDP-L-rhamnose + NADP+ <=> dTDP-4-dehydro-beta-L-rhamnose + NADPH + H+ (R02777, EC 1.1.1.133). Catalysed by dTDP-4-dehydrorhamnose reductase: rfbD (INR76_03985).

## Reaction sequence 19
Step 1: Octanoyl-[acp] <=> [Lipoyl-carrier protein E2]-N6-octanoyl-L-lysine. Octanoyl-[acp] + Lipoyl-carrier protein E2 <=> [Lipoyl-carrier protein E2]-N6-octanoyl-L-lysine + Acyl-carrier protein (R12427, EC 2.3.1.181). Catalysed by lipoyl(octanoyl) transferase: lipB (INR76_06845).
Step 2: [Lipoyl-carrier protein E2]-N6-octanoyl-L-lysine <=> Enzyme N6-(dihydrolipoyl)lysine. [Lipoyl-carrier protein E2]-N6-octanoyl-L-lysine + [Fe-S] cluster scaffold protein carrying a [4Fe-4S]2+ cluster + 2 S-Adenosyl-L-methionine + 2 Reduced [2Fe-2S] ferredoxin + 8 H+ <=> Enzyme N6-(dihydrolipoyl)lysine + [Fe-S] cluster scaffold protein + 2 Hydrogen sulfide + 4 Fe2+ + 2 L-Methionine + 2 5'-Deoxyadenosine + 2 Oxidized [2Fe-2S] ferredoxin (R12423, EC 2.8.1.8). Catalysed by lipoyl synthase: lipA (INR76_01115).
Step 3: From the substrate of step 1: Octanoyl-[acp] <=> [Glycine cleavage system H]-N6-octanoyl-L-lysine. Octanoyl-[acp] + Glycine cleavage system H <=> [Glycine cleavage system H]-N6-octanoyl-L-lysine + Acyl-carrier protein (R12428, EC 2.3.1.181). Catalysed by lipoyl(octanoyl) transferase: lipB.
Step 4: [Glycine cleavage system H]-N6-octanoyl-L-lysine <=> Dihydrolipoylprotein. [Glycine cleavage system H]-N6-octanoyl-L-lysine + [Fe-S] cluster scaffold protein carrying a [4Fe-4S]2+ cluster + 2 S-Adenosyl-L-methionine + 2 Reduced [2Fe-2S] ferredoxin + 8 H+ <=> Dihydrolipoylprotein + [Fe-S] cluster scaffold protein + 2 Hydrogen sulfide + 4 Fe2+ + 2 L-Methionine + 2 5'-Deoxyadenosine + 2 Oxidized [2Fe-2S] ferredoxin (R12424, EC 2.8.1.8). Catalysed by lipoyl synthase: lipA.

## Reaction sequence 20
Step 1: UDP-N-acetyl-alpha-D-glucosamine <=> UDP-2-acetamido-2,6-dideoxy-beta-L-arabino-hexos-4-ulose. UDP-N-acetyl-alpha-D-glucosamine <=> UDP-2-acetamido-2,6-dideoxy-beta-L-arabino-hexos-4-ulose + H2O (R09697, EC 4.2.1.115). Catalysed by UDP-N-acetylglucosamine 4,6-dehydratase: INR76_09930.
Step 2: UDP-2-acetamido-2,6-dideoxy-beta-L-arabino-hexos-4-ulose <=> UDP-2-acetamido-2,6-dideoxy-beta-L-lyxo-4-hexulose (R12553, EC 1.1.1.367). Catalysed by UDP-2-acetamido-2,6-beta-L-arabino-hexul-4-ose reductase: INR76_09920.
Step 3: UDP-2-acetamido-2,6-dideoxy-beta-L-lyxo-4-hexulose <=> UDP-2-acetamido-2,6-dideoxy-beta-L-talose. UDP-2-acetamido-2,6-dideoxy-beta-L-lyxo-4-hexulose + NADPH + H+ <=> UDP-2-acetamido-2,6-dideoxy-beta-L-talose + NADP+ (R12552, EC 1.1.1.367). Catalysed by UDP-2-acetamido-2,6-beta-L-arabino-hexul-4-ose reductase: INR76_09920.
Step 4: UDP-2-acetamido-2,6-dideoxy-beta-L-talose <=> UDP-N-acetyl-beta-L-fucosamine (R10676, EC 5.1.3.28). Catalysed by UDP-N-acetyl-L-fucosamine synthase: wecB (INR76_09915).

## Reaction sequence 21
Step 1: L-Ornithine <=> L-Glutamate 5-semialdehyde. L-Ornithine + 2-Oxoglutarate <=> L-Glutamate 5-semialdehyde + L-Glutamate (R00667, EC 2.6.1.13). Catalysed by ornithine--oxo-acid transaminase: rocD (INR76_10250).
Step 2: L-Glutamate 5-semialdehyde <=> (S)-1-Pyrroline-5-carboxylate. L-Glutamate 5-semialdehyde <=> (S)-1-Pyrroline-5-carboxylate + H2O (R03314). Non-enzymatic.
Step 3: (S)-1-Pyrroline-5-carboxylate <=> L-Proline. L-Proline + NAD+ <=> (S)-1-Pyrroline-5-carboxylate + NADH + H+ (R01248, EC 1.5.1.2). Catalysed by pyrroline-5-carboxylate reductase: proC (INR76_01495). Alternatively: L-Proline + NADP+ <=> (S)-1-Pyrroline-5-carboxylate + NADPH + H+ (R01251, EC 1.5.1.2). Catalysed by pyrroline-5-carboxylate reductase: proC.
Step 4: L-Proline <=> (S)-1-Pyrroline-5-carboxylate. L-Proline + Quinone <=> (S)-1-Pyrroline-5-carboxylate + Hydroquinone (R01253, EC 1.5.5.2). Catalysed by proline dehydrogenase: INR76_11470.

## Reaction sequence 22
Step 1: UDP-N-acetyl-alpha-D-glucosamine <=> UDP-N-acetyl-2-amino-2-deoxy-D-glucuronate. UDP-N-acetyl-alpha-D-glucosamine + 2 NAD+ + H2O <=> UDP-N-acetyl-2-amino-2-deoxy-D-glucuronate + 2 NADH + 2 H+ (R00421, EC 1.1.1.136). Catalysed by UDP-N-acetyl-D-glucosamine/UDP-N-acetyl-D-galactosamine dehydrogenase: INR76_09960.
Step 2: UDP-N-acetyl-2-amino-2-deoxy-D-glucuronate <=> UDP-N-acetyl-D-galactosaminuronic acid (R08706, EC 5.1.3.45). Catalysed by UDP-N-acetylglucosamine/UDP-N-acetyl-alpha-D-glucosaminouronate 4-epimerase: INR76_09965.
Step 3: From the substrate of step 1: UDP-N-acetyl-alpha-D-glucosamine <=> UDP-N-acetyl-D-galactosamine (R00418, EC 5.1.3.7). Catalysed by UDP-N-acetylglucosamine/UDP-N-acetyl-alpha-D-glucosaminouronate 4-epimerase: INR76_09965.
Step 4: UDP-N-acetyl-D-galactosamine <=> UDP-N-acetyl-D-galactosaminuronic acid. UDP-N-acetyl-D-galactosamine + 2 NAD+ + H2O <=> UDP-N-acetyl-D-galactosaminuronic acid + 2 NADH + 2 H+ (R06894, EC 1.1.1.-). Catalysed by UDP-N-acetyl-D-glucosamine/UDP-N-acetyl-D-galactosamine dehydrogenase: INR76_09960.

## Reaction sequence 23
Step 1: Dimethylallyl diphosphate + Isopentenyl diphosphate <=> Geranyl diphosphate. Dimethylallyl diphosphate + Isopentenyl diphosphate <=> Diphosphate + Geranyl diphosphate (R01658, EC 2.5.1.1). Catalysed by geranylgeranyl diphosphate synthase, type II: INR76_02945.
Step 2: Geranyl diphosphate + Isopentenyl diphosphate <=> trans,trans-Farnesyl diphosphate. Geranyl diphosphate + Isopentenyl diphosphate <=> Diphosphate + trans,trans-Farnesyl diphosphate (R02003, EC 2.5.1.10). Catalysed by geranylgeranyl diphosphate synthase, type II: INR76_02945.
Step 3: trans,trans-Farnesyl diphosphate + Isopentenyl diphosphate <=> Geranylgeranyl diphosphate. trans,trans-Farnesyl diphosphate + Isopentenyl diphosphate <=> Diphosphate + Geranylgeranyl diphosphate (R02061, EC 2.5.1.29). Catalysed by geranylgeranyl diphosphate synthase, type II: INR76_02945.

## Reaction sequence 24
Step 1: L-Glutamate <=> L-Glutamyl 5-phosphate. ATP + L-Glutamate <=> ADP + L-Glutamyl 5-phosphate (R00239, EC 2.7.2.11). Catalysed by glutamate 5-kinase: proB (INR76_01500).
Step 2: L-Glutamyl 5-phosphate <=> L-Glutamate 5-semialdehyde. L-Glutamate 5-semialdehyde + Orthophosphate + NADP+ <=> L-Glutamyl 5-phosphate + NADPH + H+ (R03313, EC 1.2.1.41). Catalysed by glutamate-5-semialdehyde dehydrogenase: INR76_01505.
Step 3: L-Glutamate 5-semialdehyde <=> (S)-1-Pyrroline-5-carboxylate. L-Glutamate 5-semialdehyde <=> (S)-1-Pyrroline-5-carboxylate + H2O (R03314). Non-enzymatic.
Step 4: (S)-1-Pyrroline-5-carboxylate <=> L-Proline. Reaction R01251 (proC), as in step 3 of reaction sequence 21.

## Reaction sequence 25
Step 1: Phosphatidate <=> CDP-diacylglycerol. CTP + Phosphatidate <=> Diphosphate + CDP-diacylglycerol (R01799, EC 2.7.7.41). Catalysed by phosphatidate cytidylyltransferase: INR76_00945.
Step 2: CDP-diacylglycerol <=> Phosphatidylserine. CDP-diacylglycerol + L-Serine <=> CMP + Phosphatidylserine (R01800, EC 2.7.8.8). Catalysed by CDP-diacylglycerol---serine O-phosphatidyltransferase: INR76_00150.
Step 3: Phosphatidylserine <=> Phosphatidylethanolamine. Phosphatidylserine <=> Phosphatidylethanolamine + CO2 (R02055, EC 4.1.1.65). Catalysed by phosphatidylserine decarboxylase: INR76_00950.

## Reaction sequence 26
Step 1: D-Fructose 6-phosphate <=> D-Mannose 6-phosphate. D-Mannose 6-phosphate <=> D-Fructose 6-phosphate (R00772, EC 5.3.1.8). Catalysed by mannose-6-phosphate isomerase: INR76_08480.
Step 2: D-Mannose 6-phosphate <=> D-Mannose 1-phosphate (R01818, EC 5.4.2.8). Catalysed by phosphomannomutase: glmM (INR76_09760).
Step 3: D-Mannose 1-phosphate <=> GDP-mannose. GTP + D-Mannose 1-phosphate <=> Diphosphate + GDP-mannose (R00885, EC 2.7.7.13). Catalysed by mannose-1-phosphate guanylyltransferase: INR76_06970.

## Reaction sequence 27 (genes listed for only part of it)
Step 1: GTP <=> Formamidopyrimidine nucleoside triphosphate. GTP + H2O <=> Formamidopyrimidine nucleoside triphosphate (R00428, EC 3.5.4.16). Catalysed by GTP cyclohydrolase IA: folE (INR76_00975), folE (INR76_06485), folE (INR76_11630).
Step 2: Formamidopyrimidine nucleoside triphosphate <=> 2,5-Diaminopyrimidine nucleoside triphosphate. Formamidopyrimidine nucleoside triphosphate + H2O <=> 2,5-Diaminopyrimidine nucleoside triphosphate + Formate (R05046, EC 3.5.4.16). Catalysed by GTP cyclohydrolase IA: folE.
Step 3: 2,5-Diaminopyrimidine nucleoside triphosphate <=> 2,5-Diamino-6-(5'-triphosphoryl-3',4'-trihydroxy-2'-oxopentyl)-amino-4-oxopyrimidine (R05048, EC 3.5.4.16). Catalysed by GTP cyclohydrolase IA: folE.
Step 4: 2,5-Diamino-6-(5'-triphosphoryl-3',4'-trihydroxy-2'-oxopentyl)-amino-4-oxopyrimidine <=> 7,8-Dihydroneopterin 3'-triphosphate. 7,8-Dihydroneopterin 3'-triphosphate + H2O <=> 2,5-Diamino-6-(5'-triphosphoryl-3',4'-trihydroxy-2'-oxopentyl)-amino-4-oxopyrimidine (R04639, EC 3.5.4.16). Catalysed by GTP cyclohydrolase IA: folE.
Step 5: 7,8-Dihydroneopterin 3'-triphosphate <=> Dihydroneopterin phosphate. Reaction R04638. No gene is listed for this step.
Step 6: Dihydroneopterin phosphate <=> 7,8-Dihydroneopterin. Reaction R04621. No gene is listed for this step.
- Alternative to steps 5-6: 7,8-Dihydroneopterin 3'-triphosphate <=> 7,8-Dihydroneopterin. 7,8-Dihydroneopterin 3'-triphosphate + 3 H2O <=> 7,8-Dihydroneopterin + 3 Orthophosphate (R04620, EC 3.1.3.1). Catalysed by alkaline phosphatase: INR76_06995; alkaline phosphatase D: INR76_13620.
Step 7: 7,8-Dihydroneopterin <=> 6-(Hydroxymethyl)-7,8-dihydropterin. 7,8-Dihydroneopterin <=> Glycolaldehyde + 6-(Hydroxymethyl)-7,8-dihydropterin (R03504, EC 4.1.2.25). Catalysed by 7,8-dihydroneopterin aldolase/epimerase/oxygenase: folB (INR76_04100).
Step 8: 6-(Hydroxymethyl)-7,8-dihydropterin <=> 6-Hydroxymethyl-7,8-dihydropterin diphosphate. Reaction R03503. No gene is listed for this step.
Step 9: From the product of step 7: 6-(Hydroxymethyl)-7,8-dihydropterin <=> Dihydropteroate. 6-(Hydroxymethyl)-7,8-dihydropterin + 4-Aminobenzoate <=> Dihydropteroate + H2O (R03066, EC 2.5.1.15). Catalysed by dihydropteroate synthase: folP (INR76_00860).
Step 10: From the product of step 8: 6-Hydroxymethyl-7,8-dihydropterin diphosphate <=> Dihydropteroate. 6-Hydroxymethyl-7,8-dihydropterin diphosphate + 4-Aminobenzoate <=> Diphosphate + Dihydropteroate (R03067, EC 2.5.1.15). Catalysed by dihydropteroate synthase: folP.
Step 11: Dihydropteroate <=> Dihydrofolate. ATP + Dihydropteroate + L-Glutamate <=> ADP + Orthophosphate + Dihydrofolate (R02237, EC 6.3.2.12, 6.3.2.17). Catalysed by dihydrofolate synthase / folylpolyglutamate synthase: INR76_06900.
Step 12: Dihydrofolate <=> Tetrahydrofolate. Tetrahydrofolate + NAD+ <=> Dihydrofolate + NADH + H+ (R00936, EC 1.5.1.3). Catalysed by dihydrofolate reductase: INR76_02040. Alternatively: Tetrahydrofolate + NADP+ <=> Dihydrofolate + NADPH + H+ (R00939, EC 1.5.1.3). Catalysed by dihydrofolate reductase: INR76_02040.

## Reaction sequence 28 (genes listed for only part of it)
Step 1: UDP-N-acetyl-alpha-D-glucosamine <=> UDP-3-O-(3-hydroxytetradecanoyl)-N-acetylglucosamine. (3R)-3-Hydroxytetradecanoyl-[acyl-carrier protein] + UDP-N-acetyl-alpha-D-glucosamine <=> Acyl-carrier protein + UDP-3-O-(3-hydroxytetradecanoyl)-N-acetylglucosamine (R04567, EC 2.3.1.129). Catalysed by UDP-N-acetylglucosamine acyltransferase: lpxA (INR76_11425).
Step 2: UDP-3-O-(3-hydroxytetradecanoyl)-N-acetylglucosamine <=> UDP-3-O-(3-hydroxytetradecanoyl)-D-glucosamine. UDP-3-O-(3-hydroxytetradecanoyl)-N-acetylglucosamine + H2O <=> UDP-3-O-(3-hydroxytetradecanoyl)-D-glucosamine + Acetate (R04587, EC 3.5.1.108). Catalysed by UDP-3-O-[3-hydroxymyristoyl] N-acetylglucosamine deacetylase / 3-hydroxyacyl-[acyl-carrier-protein] dehydratase: INR76_11430.
Step 3: UDP-3-O-(3-hydroxytetradecanoyl)-D-glucosamine <=> UDP-2,3-bis(3-hydroxytetradecanoyl)glucosamine. UDP-3-O-(3-hydroxytetradecanoyl)-D-glucosamine + (3R)-3-Hydroxytetradecanoyl-[acyl-carrier protein] <=> UDP-2,3-bis(3-hydroxytetradecanoyl)glucosamine + Acyl-carrier protein (R04550, EC 2.3.1.191). Catalysed by UDP-3-O-[3-hydroxymyristoyl] glucosamine N-acyltransferase: INR76_11415, lpxD (INR76_11435).
Step 4: UDP-2,3-bis(3-hydroxytetradecanoyl)glucosamine <=> Lipid X. UDP-2,3-bis(3-hydroxytetradecanoyl)glucosamine + H2O <=> UMP + Lipid X (R04549, EC 3.6.1.54). Catalysed by UDP-2,3-diacylglucosamine hydrolase: INR76_04595.
Step 5: UDP-2,3-bis(3-hydroxytetradecanoyl)glucosamine + Lipid X <=> Lipid A disaccharide. UDP-2,3-bis(3-hydroxytetradecanoyl)glucosamine + Lipid X <=> UDP + Lipid A disaccharide (R04606, EC 2.4.1.182). Catalysed by lipid-A-disaccharide synthase: lpxB (INR76_02140).
Step 6: Lipid A disaccharide <=> 2,3,2'3'-Tetrakis(3-hydroxytetradecanoyl)-D-glucosaminyl-1,6-beta-D-glucosamine 1,4'-bisphosphate. ATP + Lipid A disaccharide <=> ADP + 2,3,2'3'-Tetrakis(3-hydroxytetradecanoyl)-D-glucosaminyl-1,6-beta-D-glucosamine 1,4'-bisphosphate (R04657, EC 2.7.1.130). Catalysed by tetraacyldisaccharide 4'-kinase: lpxK (INR76_01130).
Step 7: 2,3,2'3'-Tetrakis(3-hydroxytetradecanoyl)-D-glucosaminyl-1,6-beta-D-glucosamine 1,4'-bisphosphate <=> 3-Deoxy-D-manno-octulosonyl-lipid IV(A). 2,3,2'3'-Tetrakis(3-hydroxytetradecanoyl)-D-glucosaminyl-1,6-beta-D-glucosamine 1,4'-bisphosphate + CMP-3-deoxy-D-manno-octulosonate <=> 3-Deoxy-D-manno-octulosonyl-lipid IV(A) + CMP (R04658, EC 2.4.99.12). Catalysed by 3-deoxy-D-manno-octulosonic-acid transferase: INR76_05360.
Step 8: 3-Deoxy-D-manno-octulosonyl-lipid IV(A) <=> KDO2-lipid IVA. 3-Deoxy-D-manno-octulosonyl-lipid IV(A) + CMP-3-deoxy-D-manno-octulosonate <=> KDO2-lipid IVA + CMP (R05074, EC 2.4.99.13). Catalysed by 3-deoxy-D-manno-octulosonic-acid transferase: INR76_05360.
Step 9: KDO2-lipid IVA <=> Lauroyl-KDO2-lipid IV(A). Dodecanoyl-[acyl-carrier protein] + KDO2-lipid IVA <=> Lauroyl-KDO2-lipid IV(A) + Acyl-carrier protein (R05146, EC 2.3.1.241). Catalysed by Kdo2-lipid IVA lauroyltransferase/acyltransferase: INR76_09765.
Step 10: Lauroyl-KDO2-lipid IV(A) <=> KDO2-lipid A. Reaction R05075. No gene is listed for this step.

## Reaction sequence 29 (genes listed for only part of it)
Step 1: alpha-D-Glucose <=> alpha-D-Glucose 6-phosphate. Reaction R01786 or R02189 or R09085. No gene is listed for this step.
Step 2: alpha-D-Glucose 6-phosphate <=> D-Fructose 6-phosphate (R13199, EC 5.3.1.9). Catalysed by glucose-6-phosphate isomerase: pgi (INR76_10115).
Step 3: D-Fructose 6-phosphate <=> D-Fructose 1,6-bisphosphate. ATP + D-Fructose 6-phosphate <=> ADP + D-Fructose 1,6-bisphosphate (R00756, EC 2.7.1.11). Catalysed by 6-phosphofructokinase 1: pfkA (INR76_10100).
Step 4: D-Fructose 1,6-bisphosphate <=> Glycerone phosphate + D-Glyceraldehyde 3-phosphate. Reaction R01068 (fbaA), as in step 7 of reaction sequence 7.
Step 5: Glycerone phosphate <=> D-Glyceraldehyde 3-phosphate. Reaction R01015 (INR76_00840), as in step 6 of reaction sequence 7.
Step 6: D-Glyceraldehyde 3-phosphate <=> 3-Phospho-D-glyceroyl phosphate. Reaction R01061 (INR76_00055, gap), as in step 5 of reaction sequence 7.
Step 7: 3-Phospho-D-glyceroyl phosphate <=> 3-Phospho-D-glycerate. Reaction R01512 (INR76_04035), as in step 4 of reaction sequence 7.
Step 8: 3-Phospho-D-glycerate <=> 2-Phospho-D-glycerate. Reaction R01518 (INR76_01300), as in step 3 of reaction sequence 7.
Step 9: 2-Phospho-D-glycerate <=> Phosphoenolpyruvate. Reaction R00658 (eno), as in step 2 of reaction sequence 7.
Step 10: Phosphoenolpyruvate <=> Pyruvate. ATP + Pyruvate <=> ADP + Phosphoenolpyruvate (R00200, EC 2.7.1.40). Catalysed by pyruvate kinase: pyk (INR76_04480).

## Reaction sequence 30 (genes listed for only part of it)
Step 1: L-Aspartate <=> 4-Phospho-L-aspartate. ATP + L-Aspartate <=> ADP + 4-Phospho-L-aspartate (R00480, EC 2.7.2.4). Catalysed by aspartate kinase: INR76_04935.
Step 2: 4-Phospho-L-aspartate <=> L-Aspartate 4-semialdehyde. L-Aspartate 4-semialdehyde + Orthophosphate + NADP+ <=> 4-Phospho-L-aspartate + NADPH + H+ (R02291, EC 1.2.1.11). Catalysed by aspartate-semialdehyde dehydrogenase: INR76_04635.
Step 3: L-Aspartate 4-semialdehyde <=> (2S,4S)-4-Hydroxy-2,3,4,5-tetrahydrodipicolinate. L-Aspartate 4-semialdehyde + Pyruvate <=> (2S,4S)-4-Hydroxy-2,3,4,5-tetrahydrodipicolinate + H2O (R10147, EC 4.3.3.7). Catalysed by 4-hydroxy-tetrahydrodipicolinate synthase: INR76_13855.
Step 4: (2S,4S)-4-Hydroxy-2,3,4,5-tetrahydrodipicolinate <=> 2,3,4,5-Tetrahydrodipicolinate. 2,3,4,5-Tetrahydrodipicolinate + NAD+ + H2O <=> (2S,4S)-4-Hydroxy-2,3,4,5-tetrahydrodipicolinate + NADH + H+ (R04198, EC 1.17.1.8). Catalysed by 4-hydroxy-tetrahydrodipicolinate reductase: dapB (INR76_08985). Alternatively: 2,3,4,5-Tetrahydrodipicolinate + NADP+ + H2O <=> (2S,4S)-4-Hydroxy-2,3,4,5-tetrahydrodipicolinate + NADPH + H+ (R04199, EC 1.17.1.8). Catalysed by 4-hydroxy-tetrahydrodipicolinate reductase: dapB.
Step 5: 2,3,4,5-Tetrahydrodipicolinate <=> N-Succinyl-2-L-amino-6-oxoheptanedioate. Succinyl-CoA + 2,3,4,5-Tetrahydrodipicolinate + H2O <=> CoA + N-Succinyl-2-L-amino-6-oxoheptanedioate (R04365, EC 2.3.1.117). Catalysed by 2,3,4,5-tetrahydropyridine-2,6-dicarboxylate N-succinyltransferase: INR76_13385.
Step 6: N-Succinyl-2-L-amino-6-oxoheptanedioate <=> N-Succinyl-LL-2,6-diaminoheptanedioate. N-Succinyl-LL-2,6-diaminoheptanedioate + 2-Oxoglutarate <=> N-Succinyl-2-L-amino-6-oxoheptanedioate + L-Glutamate (R04475, EC 2.6.1.17). Catalysed by acetylornithine/N-succinyldiaminopimelate aminotransferase: INR76_13325.
Step 7: N-Succinyl-LL-2,6-diaminoheptanedioate <=> LL-2,6-Diaminoheptanedioate. Reaction R02734. No gene is listed for this step.
Step 8: LL-2,6-Diaminoheptanedioate <=> meso-2,6-Diaminoheptanedioate (R02735, EC 5.1.1.7). Catalysed by diaminopimelate epimerase: INR76_00045.
Step 9: meso-2,6-Diaminoheptanedioate <=> L-Lysine. meso-2,6-Diaminoheptanedioate <=> L-Lysine + CO2 (R00451, EC 4.1.1.20). Catalysed by diaminopimelate decarboxylase: lysA (INR76_09970).

## Reaction sequence 31 (genes listed for only part of it)
Step 1: GTP <=> 2,5-Diamino-6-(5-phospho-D-ribosylamino)pyrimidin-4(3H)-one. GTP + 4 H2O <=> Formate + 2,5-Diamino-6-(5-phospho-D-ribosylamino)pyrimidin-4(3H)-one + 2 Orthophosphate (R00425, EC 3.5.4.25). Catalysed by 3,4-dihydroxy 2-butanone 4-phosphate synthase / GTP cyclohydrolase II: ribB (INR76_09980).
Step 2: 2,5-Diamino-6-(5-phospho-D-ribosylamino)pyrimidin-4(3H)-one <=> 5-Amino-6-(5'-phosphoribosylamino)uracil. 2,5-Diamino-6-(5-phospho-D-ribosylamino)pyrimidin-4(3H)-one + H2O <=> 5-Amino-6-(5'-phosphoribosylamino)uracil + Ammonia (R03459, EC 3.5.4.26). Catalysed by diaminohydroxyphosphoribosylaminopyrimidine deaminase / 5-amino-6-(5-phosphoribosylamino)uracil reductase: ribD (INR76_13890).
Step 3: 5-Amino-6-(5'-phosphoribosylamino)uracil <=> 5-Amino-6-(5'-phospho-D-ribitylamino)uracil. 5-Amino-6-(5'-phospho-D-ribitylamino)uracil + NADP+ <=> 5-Amino-6-(5'-phosphoribosylamino)uracil + NADPH + H+ (R03458, EC 1.1.1.193). Catalysed by diaminohydroxyphosphoribosylaminopyrimidine deaminase / 5-amino-6-(5-phosphoribosylamino)uracil reductase: ribD.
Step 4: 5-Amino-6-(5'-phospho-D-ribitylamino)uracil <=> 5-Amino-6-(1-D-ribitylamino)uracil. Reaction R07280. No gene is listed for this step.
Step 5: New starting compound: D-Ribulose 5-phosphate <=> L-3,4-Dihydroxybutan-2-one 4-phosphate. D-Ribulose 5-phosphate <=> L-3,4-Dihydroxybutan-2-one 4-phosphate + Formate (R07281, EC 4.1.99.12). Catalysed by 3,4-dihydroxy 2-butanone 4-phosphate synthase / GTP cyclohydrolase II: ribB.
Step 6: 5-Amino-6-(1-D-ribitylamino)uracil + L-3,4-Dihydroxybutan-2-one 4-phosphate <=> 6,7-Dimethyl-8-(D-ribityl)lumazine. 5-Amino-6-(1-D-ribitylamino)uracil + L-3,4-Dihydroxybutan-2-one 4-phosphate <=> 6,7-Dimethyl-8-(D-ribityl)lumazine + 2 H2O + Orthophosphate (R04457, EC 2.5.1.78). Catalysed by 6,7-dimethyl-8-ribityllumazine synthase: INR76_13590.
Step 7: 6,7-Dimethyl-8-(D-ribityl)lumazine <=> Riboflavin. 2 6,7-Dimethyl-8-(D-ribityl)lumazine <=> Riboflavin + 5-Amino-6-(1-D-ribitylamino)uracil (R00066, EC 2.5.1.9). Catalysed by riboflavin synthase: INR76_04230.
Step 8: Riboflavin <=> FMN. ATP + Riboflavin <=> ADP + FMN (R00549, EC 2.7.1.26). Catalysed by riboflavin kinase / FMN adenylyltransferase: INR76_05440.
Step 9: FMN <=> FAD. ATP + FMN <=> Diphosphate + FAD (R00161, EC 2.7.7.2). Catalysed by riboflavin kinase / FMN adenylyltransferase: INR76_05440.

## Reaction sequence 32 (genes listed for only part of it)
Step 1: Chorismate <=> Isochorismate (R01717, EC 5.4.4.2). Catalysed by isochorismate synthase: INR76_09655.
Step 2: Isochorismate <=> 2-Succinyl-5-enolpyruvyl-6-hydroxy-3-cyclohexene-1-carboxylate. Isochorismate + 2-Oxoglutarate <=> 2-Succinyl-5-enolpyruvyl-6-hydroxy-3-cyclohexene-1-carboxylate + CO2 (R08165, EC 2.2.1.9). Catalysed by 2-succinyl-5-enolpyruvyl-6-hydroxy-3-cyclohexene-1-carboxylate synthase: menD (INR76_09660).
Step 3: 2-Succinyl-5-enolpyruvyl-6-hydroxy-3-cyclohexene-1-carboxylate <=> (1R,6R)-6-Hydroxy-2-succinylcyclohexa-2,4-diene-1-carboxylate. Reaction R08166. No gene is listed for this step.
Step 4: (1R,6R)-6-Hydroxy-2-succinylcyclohexa-2,4-diene-1-carboxylate <=> 2-Succinylbenzoate. 2-Succinylbenzoate + H2O <=> (1R,6R)-6-Hydroxy-2-succinylcyclohexa-2,4-diene-1-carboxylate (R04031, EC 4.2.1.113). Catalysed by o-succinylbenzoate synthase: INR76_08875.
Step 5: 2-Succinylbenzoate <=> 2-Succinylbenzoyl-CoA. ATP + 2-Succinylbenzoate + CoA <=> AMP + Diphosphate + 2-Succinylbenzoyl-CoA (R04030, EC 6.2.1.26). Catalysed by o-succinylbenzoate---CoA ligase: INR76_08885.
Step 6: 2-Succinylbenzoyl-CoA <=> 1,4-Dihydroxy-2-naphthoyl-CoA. 2-Succinylbenzoyl-CoA <=> 1,4-Dihydroxy-2-naphthoyl-CoA + H2O (R07263, EC 4.1.3.36). Catalysed by naphthoate synthase: INR76_09685.
Step 7: 1,4-Dihydroxy-2-naphthoyl-CoA <=> 1,4-Dihydroxy-2-naphthoate. 1,4-Dihydroxy-2-naphthoyl-CoA + H2O <=> 1,4-Dihydroxy-2-naphthoate + CoA (R07262, EC 3.1.2.28). Catalysed by 1,4-dihydroxy-2-naphthoyl-CoA hydrolase: INR76_09650.
Step 8: 1,4-Dihydroxy-2-naphthoate + all-trans-Polyprenyl diphosphate <=> Demethylmenaquinol. all-trans-Polyprenyl diphosphate + 1,4-Dihydroxy-2-naphthoate <=> Demethylmenaquinol + Diphosphate + CO2 (R10757, EC 2.5.1.74). Catalysed by 1,4-dihydroxy-2-naphthoate polyprenyltransferase: menA (INR76_08860).
Step 9: Demethylmenaquinol <=> Menaquinol. Demethylmenaquinol + S-Adenosyl-L-methionine <=> Menaquinol + S-Adenosyl-L-homocysteine (R09736, EC 2.1.1.163). Catalysed by demethylmenaquinone methyltransferase / 2-methoxy-6-polyprenyl-1,4-benzoquinol methylase: ubiE (INR76_01440).

## Reaction sequence 33 (genes listed for only part of it)
Step 1: Malonyl-[acyl-carrier protein] <=> Malonyl-[acp] methyl ester. Reaction R09543. No gene is listed for this step.
Step 2: Malonyl-[acp] methyl ester <=> 3-Ketoglutaryl-[acp] methyl ester. Malonyl-[acp] methyl ester + Malonyl-[acyl-carrier protein] <=> 3-Ketoglutaryl-[acp] methyl ester + CO2 + Acyl-carrier protein (R10115, EC 2.3.1.179, 2.3.1.41). Catalysed by 3-oxoacyl-[acyl-carrier-protein] synthase I: INR76_02735, INR76_02750, INR76_10675; 3-oxoacyl-[acyl-carrier-protein] synthase II: fabF.
Step 3: 3-Ketoglutaryl-[acp] methyl ester <=> 3-Hydroxyglutaryl-[acp] methyl ester. 3-Ketoglutaryl-[acp] methyl ester + NADPH + H+ <=> 3-Hydroxyglutaryl-[acp] methyl ester + NADP+ (R10116, EC 1.1.1.100). Catalysed by 3-oxoacyl-[acyl-carrier protein] reductase: INR76_01225, fabG.
Step 4: 3-Hydroxyglutaryl-[acp] methyl ester <=> Enoylglutaryl-[acp] methyl ester. 3-Hydroxyglutaryl-[acp] methyl ester <=> Enoylglutaryl-[acp] methyl ester + H2O (R10117, EC 4.2.1.59). Catalysed by 3-hydroxyacyl-[acyl-carrier-protein] dehydratase: INR76_02715, INR76_10670.
Step 5: Enoylglutaryl-[acp] methyl ester <=> Glutaryl-[acp] methyl ester. Enoylglutaryl-[acp] methyl ester + NADPH + H+ <=> Glutaryl-[acp] methyl ester + NADP+ (R10118, EC 1.3.1.10). Catalysed by enoyl-[acyl-carrier protein] reductase I: INR76_13825.
Step 6: Glutaryl-[acp] methyl ester <=> 3-Ketopimeloyl-[acp] methyl ester. Glutaryl-[acp] methyl ester + Malonyl-[acyl-carrier protein] <=> 3-Ketopimeloyl-[acp] methyl ester + CO2 + Acyl-carrier protein (R10119, EC 2.3.1.179, 2.3.1.41). Catalysed by 3-oxoacyl-[acyl-carrier-protein] synthase I: INR76_02735, INR76_02750, INR76_10675; 3-oxoacyl-[acyl-carrier-protein] synthase II: fabF.
Step 7: 3-Ketopimeloyl-[acp] methyl ester <=> 3-Hydroxypimeloyl-[acp] methyl ester. 3-Ketopimeloyl-[acp] methyl ester + NADPH + H+ <=> 3-Hydroxypimeloyl-[acp] methyl ester + NADP+ (R10120, EC 1.1.1.100). Catalysed by 3-oxoacyl-[acyl-carrier protein] reductase: INR76_01225, fabG.
Step 8: 3-Hydroxypimeloyl-[acp] methyl ester <=> Enoylpimeloyl-[acp] methyl ester. 3-Hydroxypimeloyl-[acp] methyl ester <=> Enoylpimeloyl-[acp] methyl ester + H2O (R10121, EC 4.2.1.59). Catalysed by 3-hydroxyacyl-[acyl-carrier-protein] dehydratase: INR76_02715, INR76_10670.
Step 9: Enoylpimeloyl-[acp] methyl ester <=> Pimeloyl-[acyl-carrier protein] methyl ester. Enoylpimeloyl-[acp] methyl ester + NADPH + H+ <=> Pimeloyl-[acyl-carrier protein] methyl ester + NADP+ (R10122, EC 1.3.1.10). Catalysed by enoyl-[acyl-carrier protein] reductase I: INR76_13825.
Step 10: Pimeloyl-[acyl-carrier protein] methyl ester <=> Pimeloyl-[acyl-carrier protein]. Reaction R09725. No gene is listed for this step.

## Reaction sequence 34
Step 1: Phenylacetic acid <=> Phenylacetyl-CoA. ATP + Phenylacetic acid + CoA <=> AMP + Diphosphate + Phenylacetyl-CoA (R02539, EC 6.2.1.30). Catalysed by phenylacetate-CoA ligase: INR76_02690.
Step 2: Phenylacetyl-CoA <=> 2-(1,2-Epoxy-1,2-dihydrophenyl)acetyl-CoA. Phenylacetyl-CoA + Oxygen + NADPH + H+ <=> 2-(1,2-Epoxy-1,2-dihydrophenyl)acetyl-CoA + H2O + NADP+ (R09838, EC 1.14.13.149). Catalysed by ring-1,2-phenylacetyl-CoA epoxidase subunit PaaA: paaA (INR76_06655); ring-1,2-phenylacetyl-CoA epoxidase subunit PaaB: paaB (INR76_06660); ring-1,2-phenylacetyl-CoA epoxidase subunit PaaC: paaC (INR76_06665); ring-1,2-phenylacetyl-CoA epoxidase subunit PaaD: paaJ (INR76_06670); ring-1,2-phenylacetyl-CoA epoxidase subunit PaaE: INR76_03850, INR76_06650.
Step 3: 2-(1,2-Epoxy-1,2-dihydrophenyl)acetyl-CoA <=> 2-Oxepin-2(3H)-ylideneacetyl-CoA (R09837, EC 5.3.3.18). Catalysed by 2-(1,2-epoxy-1,2-dihydrophenyl)acetyl-CoA isomerase: INR76_06675.
Step 4: 2-Oxepin-2(3H)-ylideneacetyl-CoA <=> 3-Oxo-5,6-dehydrosuberyl-CoA semialdehyde. 2-Oxepin-2(3H)-ylideneacetyl-CoA + H2O <=> 3-Oxo-5,6-dehydrosuberyl-CoA semialdehyde (R09836, EC 3.3.2.12). Catalysed by oxepin-CoA hydrolase / 3-oxo-5,6-dehydrosuberyl-CoA semialdehyde dehydrogenase: paaZ (INR76_06705).
Step 5: 3-Oxo-5,6-dehydrosuberyl-CoA semialdehyde <=> 3-Oxo-5,6-dehydrosuberyl-CoA. 3-Oxo-5,6-dehydrosuberyl-CoA semialdehyde + NADP+ + H2O <=> 3-Oxo-5,6-dehydrosuberyl-CoA + NADPH + H+ (R09820, EC 1.2.1.91). Catalysed by oxepin-CoA hydrolase / 3-oxo-5,6-dehydrosuberyl-CoA semialdehyde dehydrogenase: paaZ.
Step 6: 3-Oxo-5,6-dehydrosuberyl-CoA <=> 5-Carboxy-2-pentenoyl-CoA. 3-Oxo-5,6-dehydrosuberyl-CoA + CoA <=> 5-Carboxy-2-pentenoyl-CoA + Acetyl-CoA (R09839, EC 2.3.1.223). Catalysed by 2-(1,2-epoxy-1,2-dihydrophenyl)acetyl-CoA isomerase: INR76_06675.

Name of this pathway: Metabolic pathways - Marixanthomonas sp. SCSIO 43207
KEGG pathway marx01100
